Alanine, aspartate and glutamate metabolism in uncultured Coprococcus sp.
Subsystem of 458253.0 (lanl/friendlyNets), a genome-scale metabolic model of uncultured Coprococcus sp.. It holds 17 reactions and 27 genes.
The model file names no subsystems; reactions are grouped by the subsystem or pathway that their identifiers have in BiGG, VMH, KEGG or MetaCyc, so a group may be only a fragment of its pathway.

- H2O + 2 ATP + CO2 + NH3 -> Carbamoylphosphate + 2 ADP + Phosphate + 3 H+ in the cytosol. Carbon-dioxide:ammonia ligase (ADP-forming,carbamate-phosphorylating) (EC 6.3.4.16, 6.3.4.16-), encoded by SCH24761.1.
- 2 H2O + NADP + 1-Pyrroline-5-carboxylate <-> NADPH + L-Glutamate + H+ in the cytosol. (S)-1-pyrroline-5-carboxylate:NADP+ oxidoreductase (EC 1.5.1.12), encoded by SCH27776.1.
- 2-Oxoglutarate + L-Alanine <-> Pyruvate + L-Glutamate in the cytosol. L-Alanine:2-oxoglutarate aminotransferase (EC 2.6.1.2), encoded by SCI08273.1.
- L-Glutamine + D-fructose-6-phosphate <-> L-Glutamate + D-Glucosamine phosphate in the cytosol. L-glutamine:D-fructose-6-phosphate isomerase (deaminating) (EC 2.6.1.16), encoded by SCH19211.1 or SCH39654.1.
- ATP + NH3 + L-Glutamate -> ADP + Phosphate + L-Glutamine + H+ in the cytosol. L-Glutamate:ammonia ligase (ADP-forming) (EC 6.3.1.2), encoded by SCG97629.1 or SCG97587.1 or SCH47364.1.
- L-Glutamine + H2O + ATP + L-Aspartate -> L-Asparagine + PPi + AMP + L-Glutamate + 2 H+ in the cytosol. L-aspartate:L-glutamine amido-ligase (AMP-forming) (EC 6.3.5.4), encoded by SCI26958.1.
- H2O + NADP + L-Glutamate <-> NADPH + NH3 + 2-Oxoglutarate + H+ in the cytosol. L-Glutamate:NADP+ oxidoreductase (deaminating) (EC 1.4.1.3, 1.4.1.4), encoded by SCH15394.1 or SCH54564.1 or SCH20131.1 or SCH39833.1 or SCH57114.1.
- 2-Oxoglutarate + L-Aspartate <-> L-Glutamate + Oxaloacetate in the cytosol. L-Aspartate:2-oxoglutarate aminotransferase (EC 2.6.1.1), encoded by SCI14583.1 or SCI21042.1 or SCI14583.1.
- NADP + 2 L-Glutamate <-> NADPH + 2-Oxoglutarate + L-Glutamine + H+ in the cytosol. L-Glutamate:NADP+ oxidoreductase (transaminating) (EC 1.4.1.13), encoded by SCH54564.1 or SCH20131.1 or SCH39833.1 or SCH57114.1.
- H2O + L-Glutamine -> NH3 + L-Glutamate in the cytosol. L-Glutamine amidohydrolase (EC 3.5.1.2, 3.5.1.38, 6.3.5.4), encoded by SCI31772.1 or SCI13693.1 or SCI25381.1 or SCI31805.1.
- H2O + L-Asparagine -> NH3 + L-Aspartate in the cytosol. L-Asparagine amidohydrolase (EC 3.5.1.1, 3.5.1.38), encoded by SCI17307.1.
- O2 + H2O + L-Aspartate -> NH3 + H2O2 + Oxaloacetate in the cytosol. L-Aspartic acid:oxygen oxidoreductase (deaminating) (EC 1.4.3.16, 1.4.3.2), encoded by SCH94439.1.
- ATP + NH3 + L-Aspartate -> PPi + AMP + 2 H+ + L-Asparagine in the cytosol. L-Aspartate:ammonia ligase (AMP-forming) (EC 6.3.1.1, 6.3.5.4), encoded by SCH65889.1.
- L-Aspartate <-> D-Aspartate in the cytosol. aspartate racemase (EC 5.1.1.13), encoded by SCI44047.1.
- Citrulline + ATP + L-Aspartate -> PPi + AMP + 2 H+ + L-Argininosuccinate in the cytosol. L-Citrulline:L-aspartate ligase (AMP-forming) (EC 6.3.4.5), encoded by SCH16680.1.
- L-Argininosuccinate <-> L-Arginine + Fumarate in the cytosol. 2-(Nomega-L-arginino)succinate arginine-lyase (fumarate-forming) (EC 4.3.2.1), encoded by SCH37849.1.
- L-Aspartate <-> NH3 + Fumarate in the cytosol. L-Aspartate ammonia-lyase (EC 3.5.1.38, 4.3.1.1), encoded by SCH54738.1.

Genes: SCH94439.1, SCI26958.1, SCI08273.1, SCH37849.1, SCH65889.1, SCH19211.1, SCH39654.1, SCI44047.1, SCG97629.1, SCG97587.1, SCH47364.1, SCH24761.1, SCI31772.1, SCI13693.1, SCI25381.1, SCI31805.1, SCH15394.1, SCH54564.1, SCH20131.1, SCH39833.1, SCH57114.1, SCI14583.1, SCI21042.1, SCH16680.1, SCI17307.1, SCH54738.1, SCH27776.1